TCA Cycle in Bacteroides thetaiotaomicron VPI-5482
Subsystem of iAH991_bigg_view (Unsaif/metabolic_modelling_advancements), a genome-scale metabolic model of Bacteroides thetaiotaomicron VPI-5482. It holds 19 reactions and 18 genes.

reaction | equation | compartment | EC | gene rule | PMID
pyruvate carboxylase | pyruvate + ATP(4-) + Bicarbonate => H+ + phosphate + ADP + Oxaloacetate | cytosol | 6.4.1.1 | BT_1196 | -
citrate synthase | H2O + Acetyl-CoA + Oxaloacetate => H+ + CoA + Citrate | cytosol | 2.3.3.1 | BT_2070 | -
aconitase (half-reaction A, Citrate hydro-lyase) | Citrate <=> H2O + cis-Aconitate | cytosol | 4.2.1.3 | BT_2072 | 11260473, 11880608
aconitase (half-reaction B, Isocitrate hydro-lyase) | H2O + cis-Aconitate <=> Isocitrate | cytosol | 4.2.1.3 | BT_2072 | 11260473, 11880608
isocitrate dehydrogenase (NADP) | NADP+ + Isocitrate <=> 2-Oxoglutarate + NADPH + CO2 | cytosol | 1.1.1.42 | BT_2071 | 11880608
2-oxoglutarate synthase (rev) | CO2 + Reduced ferredoxin + Succinyl-CoA <=> H+ + 2-Oxoglutarate + CoA + Oxidized ferredoxin | cytosol | 1.2.7.3 | (BT_0329 and BT_0330 and BT_0331 and BT_0333) or (BT_2836 and BT_2837) | 533772, 11880608
2-oxoglutarate synthase (reversible) | 2-Oxoglutarate + CoA + 2 ferredoxin (oxidized) 2[4Fe-4S] <=> H+ + CO2 + Succinyl-CoA + 2 ferredoxin (reduced) 2[4Fe-4S] | cytosol | 1.2.7.3 | (BT_0329 and BT_0330 and BT_0331 and BT_0333) or (BT_2836 and BT_2837) | 533772, 11880608
succinyl-CoA synthetase (ADP-forming) | CoA + ATP(4-) + Succinate <=> phosphate + ADP + Succinyl-CoA | cytosol | 6.2.1.5 | BT_0787 and BT_0788 | -
malate dehydrogenase | NAD+ + L-Malate <=> H+ + NADH + Oxaloacetate | cytosol | 1.1.1.37 | BT_2510 or BT_3911 | 11260473
phosphoenolpyruvate carboxykinase | ATP(4-) + Oxaloacetate <=> CO2 + ADP + Phosphoenolpyruvate | cytosol | 4.1.1.49 | BT_2790 | 11260473, 148460
fumarate reductase | Fumarate + Menaquinol 10 => Succinate + Menaquinone 10 | cytosol | - | BT_3054 and BT_3055 | 12777495, 11260473
succinate dehydrogenase | Succinate + FAD <=> Fumarate + FADH2 | cytosol | 1.3.99.1 | BT_3054 and BT_3055 | 12777495, 11260473
fumarate reductase | Fumarate + Menaquinol 11 => Succinate + Menaquinone 11 | cytosol | - | BT_3054 and BT_3055 | 12777495, 11260473
succinate dehydrogenase (irreversible) | Succinate + Ubiquinone-8 => Fumarate + Ubiquinol-8 | cytosol | 1.3.99.1 | BT_3054 and BT_3055 | 12777495, 11260473
fumarate reductase | Fumarate + Menaquinol 8 => Succinate + Menaquinone 8 | cytosol | 1.3.99.1 | BT_3054 and BT_3055 | 12777495, 11260473
fumarate reductase | Fumarate + 2-Demethylmenaquinol 8 => 2-Demethylmenaquinone 8 + Succinate | cytosol | 1.3.99.1 | BT_3054 and BT_3055 | 12777495, 11260473
fumarate reductase | Fumarate + Menaquinol 7 => Succinate + Menaquinone 7 | cytosol | - | BT_3054 and BT_3055 | 12777495, 11260473
fumarate reductase | Fumarate + Menaquinol 9 => Succinate + Menaquinone 9 | cytosol | - | BT_3054 and BT_3055 | 12777495, 11260473
fumarase | H2O + Fumarate <=> L-Malate | cytosol | 4.2.1.2 | BT_2256 | 12777495

Genes: BT_2072, BT_2070, BT_3054, BT_3055, BT_2256, BT_2071, BT_2510, BT_3911, BT_0329, BT_0330, BT_0331, BT_0333, BT_2836, BT_2837, BT_1196, BT_2790, BT_0787, BT_0788